EMBL GEMs Corynebacterium matruchotii ATCC 14266: genome-scale metabolic model of Corynebacterium matruchotii ATCC 14266
Built automatically with CarveMe from the RefSeq genome (Machado et al. 2018, PMID 30192979).

The model has 986 reactions, 754 metabolites and 510 genes. Metabolites by compartment: cytosol 554, extracellular space 112, periplasm 88.
The model file names no subsystems; reactions are grouped by the subsystem or pathway that their identifiers have in BiGG, VMH, KEGG or MetaCyc, so a group may be only a fragment of its pathway.

Subsystems (reactions, genes):
- Exchange and demand reactions: 112, 0
- Cofactor and Prosthetic Group Biosynthesis: 104, 77
- Nucleotide Salvage Pathway: 67, 39
- Transport: 65, 50
- Transport, Inner Membrane: 59, 31
- Cell Envelope Biosynthesis: 57, 28
- Alternate Carbon Metabolism: 44, 31
- Glycerophospholipid metabolism: 40, 10
- Transport, Outer Membrane Porin: 25, 0
- Transport, extracellular: 25, 19
- Inorganic Ion Transport and Metabolism: 25, 7
- Arginine and proline metabolism: 22, 16
- Glycolysis / Gluconeogenesis: 22, 26
- Tyrosine, Tryptophan, and Phenylalanine Metabolism: 20, 18
- Purine and Pyrimidine Biosynthesis: 19, 18
- Valine, leucine, and isoleucine metabolism: 14, 11
- Histidine metabolism: 14, 16
- Folate Metabolism: 14, 8
- Methionine Metabolism: 12, 12
- Threonine and Lysine Metabolism: 12, 13
- Oxidative Phosphorylation: 12, 20
- Citric Acid Cycle: 10, 10
- Cysteine Metabolism: 10, 10
- Transport, Outer Membrane: 9, 0
- Glycine and Serine Metabolism: 9, 10
- Fatty Acid Metabolism: 8, 0
- Pentose phosphate pathway: 8, 7
- Membrane Lipid Metabolism: 7, 3
- Pyruvate metabolism: 7, 6
- Redox Metabolism: 7, 4
- Reactions with no subsystem: 7, 4
- 4 hydroxyphenylacetate catabolism: 6, 2
- Vitamins and Cofactor Biosynthesis: 6, 4
- Alanine and Aspartate Metabolism: 6, 7
- Carbohydrates and related molecules: 6, 3
- Murein Recycling: 4, 2
- Amino Acid Metabolism: 4, 4
- Methylglyoxal Metabolism: 4, 3
- Polyprenyl Metabolism: 4, 1
- Lipopolysaccharide Biosynthesis / Recycling: 4, 0
- Anaplerotic Reactions: 4, 5
- Butanoate metabolism: 3, 2
- TCA cycle: 3, 3
- Sulfur metabolism: 3, 3
- Fatty acid activation: 3, 3
- Galactose metabolism: 3, 1
- Glutamate metabolism: 3, 2
- Murein Biosynthesis: 3, 5
- Tyrosine metabolism: 2, 1
- Nucleotide Metabolism: 2, 1
- Aromatic Compound degradation: 2, 0
- Purine metabolism: 2, 1
- Folate biosynthesis: 2, 0
- Energy Metabolism: 2, 3
- Nitrogen metabolism: 2, 3
- Biomass and maintenance functions: 2, 3
- Gluconeogenesis: 2, 1
- Respiration: 2, 1
- Cofactor Metabolism: 2, 2
- 3PG transport: 1, 0
- Aminosugars metabolism: 1, 1
- Carbohydrate Metabolism: 1, 1
- IMP Biosynthesis: 1, 3
- Ubiquinone Biosynthesis: 1, 1
- Pyrimidine metabolism: 1, 1
- UTP/CTP de novo Synthesis: 1, 1
- Fatty Acid Degradation: 1, 2
- Central Metabolism: 1, 3
- Glycine, serine and threonine metabolism: 1, 1
- One carbon pool by folate: 1, 2
- Glyoxylate Metabolism: 1, 1
- Glycine, serine, alanine, and threonine metabolism: 1, 1
- Channel-type facilitator: 1, 2
- Fructose and mannose metabolism: 1, 1
- Nicotinate and nicotinamide metabolism: 1, 1
- Nitrite metabolism: 1, 1
- CoA Biosynthesis: 1, 1
- Calvin cycle/Pentose phosphate pathway: 1, 0
- Starch metabolism: 1, 1
- Raffinose Metabolism: 1, 2
- Carbon fixation: 1, 0
- Amino acids and related molecules: 1, 0
- Nucleotides: 1, 2
- Glycogen and sucrose metabolism: 1, 0
- Oxidoreduction of electron transfer metabolites: 1, 1
- Cofactor and Prosthetic Group Metabolism: 1, 2
- Thiamine metabolism: 1, 0
- Tryptophan metabolism: 1, 1

Biomass reaction Biomass reaction: 0.000215957 10-Formyltetrahydrofolate + 0.497466 L-Alanine + 0.000215957 S-Adenosyl-L-methionine + 0.286451 L-Arginine + 0.233442 L-Asparagine + 0.233442 L-Aspartate + 52.4155 ATP + 0.00504062 Calcium + 0.00504062 Chloride + 0.000557809 Coenzyme A + 9.68419e-05 Co2+ + 0.129292 CTP + 0.000686609 Cu2+ + 0.0886878 L-Cysteine + 0.0253397 DATP + 0.0261638 DCTP + 0.0261638 DGTP + 0.0253397 DTTP + 0.000215957 Flavin adenine dinucleotide oxidized + 0.00650293 Fe2+ + 0.00756142 Fe3+ + 0.254849 L-Glutamine + 0.254849 L-Glutamate + 0.59329 Glycine + 0.208303 GTP + 47.0666 H2O + 0.0917461 L-Histidine + 0.281354 L-Isoleucine + 0.189029 Potassium + 0.436303 L-Leucine + 0.332324 L-Lysine + 0.148832 L-Methionine + 0.00840103 Magnesium + 0.000215957 5,10-Methylenetetrahydrofolate + 0.000669178 Mn2+ + 9.68419e-05 Menaquinol 8 + 0.00177318 Nicotinamide adenine dinucleotide + 0.000432883 Nicotinamide adenine dinucleotide phosphate + 0.179414 L-Phenylalanine + 0.214074 L-Proline + 0.000215957 Pyridoxal 5'-phosphate + 0.000215957 Riboflavin + 0.208977 L-Serine + 0.004201 Sulfate + 0.000215957 5,6,7,8-Tetrahydrofolate + 0.000215957 Thiamine diphosphate + 0.245675 L-Threonine + 0.0550478 L-Tryptophan + 0.133541 L-Tyrosine + 0.0968419 Undecaprenyl-diphospho-N-acetylmuramoyl-(N-acetylglucosamine)-L-ala-D-glu-meso-2,6-diaminopimeloyl-D-ala-D-ala + 0.139553 UTP + 0.409798 L-Valine + 0.000330231 Zinc => 52.2462 ADP + 52.2462 H+ + 52.242 Phosphate + 0.749462 Diphosphate